Organism: Rattus norvegicus
Category: Metabolic

Description
A triglyceride (TG, triacylglycerol, TAG, or triacylglyceride) is an ester derived from glycerol and three fatty acids. Triglycerides are the main constituents of body fat in humans and other animals, as well as vegetable fat. They are also present in the blood to enable the bidirectional transference of adipose fat and blood glucose from the liver, and are a major component of human skin oils (Wikipedia). De novo biosynthesis of triglycerides is also known as the phosphatidic acid pathway, and it is mainly associated with the liver and adipose tissue. All membrane-localized enzymes are coloured dark green in the image. First, dihydroxyacetone phosphate (or glycerone phosphate) from glycolysis is used by the cytosolic enzyme glycerol-3-phosphate dehydrogenase [NAD(+)] to synthesize sn-glycerol 3-phosphate. Second, the mitochondrial outer membrane enzyme glycerol-3-phosphate acyltransferase esterifies an acyl-group to the sn-1 position of sn-glycerol 3-phosphate to form 1-acyl-sn-glycerol 3-phosphate (lysophosphatidic acid or LPA). The next three steps are localized to the endoplasmic reticulum membrane. The enzyme 1-acyl-sn-glycerol-3-phosphate acyltransferase converts LPA into phosphatidic acid (1,2-diacyl-sn-glycerol 3-phosphate) by esterifying an acyl-group to the sn-2 position of the glycerol backbone. Next, magnesium-dependent phosphatidate phosphatase catalyzes the conversion of phosphatidic acid into diacylglycerol. Last, the enzyme diacylglycerol O-acyltransferase synthesizes triacylglycerol from diacylglycerol and a fatty acyl-CoA.

Proteins
Glycerol-3-phosphate dehydrogenase [NAD(+)] (Gpd1l, D3ZAP9); Glycerol-3-phosphate acyltransferase 2, mitochondrial (Gpat2, D3ZI76); 1-acylglycerol-3-phosphate O-acyltransferase 1; Lipin 2; Diacylglycerol O-acyltransferase 1 (Dgat1, Q9ERM3)

Metabolites
Coenzyme A; DG(18:4(6Z,9Z,12Z,15Z)/20:0/0:0); Dihydroxyacetone phosphate; Eicosadienoyl-CoA; Eicosanoyl-CoA; Glycerol 3-phosphate; Hydrogen Ion; LPA(18:4(6Z,9Z,12Z,15Z)/0:0); NAD; NADH; PA(18:4(6Z,9Z,12Z,15Z)/20:0); Phosphate; Stearidonoyl-CoA; TG(18:4(6Z,9Z,12Z,15Z)/20:0/20:2(11Z,14Z)); Water

Reactions and transport
1. NADH + Dihydroxyacetone phosphate + Hydrogen Ion => NAD + Glycerol 3-phosphate; catalysed by Glycerol-3-phosphate dehydrogenase [NAD(+)], cytoplasmic (Gpd1l)
2. Glycerol 3-phosphate + Stearidonoyl-CoA => Coenzyme A + LPA(18:4(6Z,9Z,12Z,15Z)/0:0); catalysed by Glycerol-3-phosphate acyltransferase 2, mitochondrial (Gpat2)
3. Transport: LPA(18:4(6Z,9Z,12Z,15Z)/0:0) [Mitochondrial Outer Membrane] => LPA(18:4(6Z,9Z,12Z,15Z)/0:0) [Endoplasmic Reticulum Membrane]
4. Eicosanoyl-CoA + LPA(18:4(6Z,9Z,12Z,15Z)/0:0) => Coenzyme A + PA(18:4(6Z,9Z,12Z,15Z)/20:0); catalysed by 1-acylglycerol-3-phosphate O-acyltransferase 1
5. Water + PA(18:4(6Z,9Z,12Z,15Z)/20:0) => DG(18:4(6Z,9Z,12Z,15Z)/20:0/0:0) + Phosphate; catalysed by Lipin 2
6. DG(18:4(6Z,9Z,12Z,15Z)/20:0/0:0) + Eicosadienoyl-CoA => TG(18:4(6Z,9Z,12Z,15Z)/20:0/20:2(11Z,14Z)) + Coenzyme A; catalysed by Diacylglycerol O-acyltransferase (Dgat1)

Linked pathways
Glycolysis via Dihydroxyacetone phosphate

Pathway: De Novo Triacylglycerol Biosynthesis TG(18:4(6Z,9Z,12Z,15Z)/20:0/20:2(11Z,14Z)) (SMP0091305, PW092325)